N-acetyl-D-galactosamine degradation in an organism or community that the file does not name
Subsystem of GCA_001314995.1 (dienerlab/2026_strain_course), a genome-scale metabolic model of an organism or community that the file does not name. It holds 3 reactions and 5 genes.

1. N-Acetyl-D-glucosamine-6-phosphate amidohydrolase, EC 3.5.1.25
   H2O + N-Acetyl-D-glucosamine 6-phosphate -> Acetate + D-Glucosamine phosphate  (cytosol)
   Genes: CP012938_1_3635 or CP012938_1_953 or CP012938_1_954
   KEGG R02059; MetaNetX MNXR95528

2. N-Acetyl-D-galactosamine 6-phosphate amidohydrolase, EC 3.5.1.25
   H2O + N-Acetyl-D-galactosamine 6-phosphate <-> Acetate + D-Galactosamine 6-phosphate  (cytosol)
   Genes: CP012938_1_3635 or CP012938_1_953 or CP012938_1_954
   KEGG R05168; MetaNetX MNXR109369

3. ATP:D-tagatose-6-phosphate 1-phosphotransferase, EC 2.7.1.11
   ATP + D-Tagatose 6-phosphate -> H+ + ADP + D-Tagatose 1,6-biphosphate  (cytosol)
   Genes: CP012938_1_2064 or CP012938_1_3427
   KEGG R03236; MetaNetX MNXR102509

Genes: CP012938_1_3635, CP012938_1_953, CP012938_1_954, CP012938_1_2064, CP012938_1_3427